output_pathwaytools_HS (PaulineGHG/aucomana): incomplete reductive TCA cycle
Organism: an organism or community that the file does not name
4 reactions and 12 genes.

reaction | equation | compartment | EC | gene rule | PMID
FUMHYDR-RXN: fumarate hydratase | (S)-malate <-> H2O + fumarate | cytosol | - | (EcHS_A4363) or (EcHS_A1686) or (EcHS_A1687) | -
R601-RXN: fumarate reductase, D subunit | a menaquinol + fumarate <-> a menaquinone + succinate | cytosol | - | (EcHS_A4398) or (EcHS_A4396) or (EcHS_A4397) or (EcHS_A4395) | -
SUCCCOASYN-RXN: succinate-CoA ligase | succinate + CoA + ATP <-> succinyl-CoA + ADP + phosphate | cytosol | - | (EcHS_A0775) or (EcHS_A0776) | -
MALATE-DEH-RXN: malate dehydrogenase (oxaloacetate-decarboxylating) | (S)-malate + NAD+ <-> oxaloacetate + NADH + H+ | cytosol | - | (EcHS_A3425) or (EcHS_A0856) or (EcHS_A1564) | -

Genes: EcHS_A4363, EcHS_A1686, EcHS_A1687, EcHS_A3425, EcHS_A0856, EcHS_A1564, EcHS_A4398, EcHS_A4396, EcHS_A4397, EcHS_A4395, EcHS_A0775, EcHS_A0776